One subsystem of 1120941.3 (emmamglass/ProbioticsAndWomensHealth), a genome-scale metabolic model of Actinomyces dentalis DSM 19115: 17 reactions and 31 genes.
The model file names no subsystems; reactions are grouped by the subsystem or pathway that their identifiers have in BiGG, VMH, KEGG or MetaCyc, so a group may be only a fragment of its pathway.
Gene identifiers with a prefix, such as acq:AM609_03155, appear to be sequence matches in KEGG and can belong to other species.

- Glucose-1-phosphate + Amylose <-> Starch + Phosphate in the cytosol. 1,4-alpha-D-Glucan:orthophosphate alpha-D-glucosyltransferase (EC 2.4.1.1), encoded by acq:AM609_03155 or acq:AM609_09135 or actc:CHIBA101_0107.
- Maltose + H2O <-> 2 ALPHA-D-GLUCOSE in the cytosol. maltose glucohydrolase (EC 3.2.1.20), encoded by saca:FFV09_16835 or sna:Snas_3307 or acq:AM609_07580 or cya:CYA_2306 or acq:AM609_13575.
- H2O + Sucrose <-> FRUCTOSE + ALPHA-D-GLUCOSE in the cytosol. R06088 (EC 3.2.1.20, 3.2.1.26, 3.2.1.48), encoded by saca:FFV09_16835 or sna:Snas_3307 or acq:AM609_06580 or acq:AM609_07580 or actc:CHIBA101_1713 or acq:AM609_07765 or cya:CYA_2306 or acq:AM609_13575.
- H2O + Trehalose 6-phosphate <-> ALPHA-D-GLUCOSE + 6-O-phosphonato-alpha-D-glucopyranose in the cytosol. Alpha,Alpha-Trehalose-6-Phosphate Phosphoglucohydrolase (EC 3.2.1.122), encoded by acq:AM609_08450.
- ADPglucose + ALPHA-D-GLUCOSE <-> ADP + TRHL in the cytosol. ADP-glucose: D-glucose 1-alpha-D-glucosyltransferase (EC 2.4.1.245), encoded by acq:AM609_01085.
- TRHL + Protein N-pros-phosphohistidine <-> Trehalose 6-phosphate + Protein histidine in the cytosol. rxn11965 (EC 2.7.1.69), encoded by acq:AM609_03160 or srat:FY406_02100.
- Sucrose + Protein N-pros-phosphohistidine <-> 6-Phosphosucrose + Protein histidine in the cytosol. R06212 (EC 2.7.1.69), encoded by acq:AM609_06585 or selo:AXE86_09405.
- 6-Phosphosucrose + H2O <-> D-glucose-6-phosphate + D-Fructose in the cytosol. Beta-Fructofuranosidase (EC 3.2.1.26), encoded by acq:AM609_06580 or actc:CHIBA101_1713 or acq:AM609_07765.
- Maltose + Protein N-pros-phosphohistidine <-> maltose-6-phosphate + Protein histidine in the cytosol. Protein-N(pai)-phosphohistidine:sugar N(pai)-phosphotransferase (EC 2.7.1.69), encoded by acq:AM609_03160.
- Brachiose + H2O <-> beta-D-Glucose + ALPHA-D-GLUCOSE in the cytosol. Isomaltose 6-alpha-D-glucanohydrolase (EC 3.2.1.10), encoded by acq:AM609_09300.
- CELB + H2O <-> 2 beta-D-Glucose in the cytosol. Cellobiose Glucohydrolase (EC 3.2.1.21), encoded by mfol:DXT68_14260 or actz:CWT12_02005 or actz:CWT12_01960 or acq:AM609_12760 or now:GBF35_11770 or ard:AXF14_09230 or noa:BKM31_32915 or actz:CWT12_09785.
- ATP + FRUCTOSE <-> ADP + H+ + 6-O-phosphonato-beta-D-fructofuranose in the cytosol. Hexokinase (EC 2.7.1.1, 2.7.1.4), encoded by acq:AM609_11030.
- beta-D-Glucose 1-phosphate <-> beta-D-Glucose 6-phosphate in the cytosol. beta-D-Glucose 1-phosphate 1,6-phosphomutase (EC 5.4.2.6), encoded by ttf:THTE_0640.
- D-Glucoside + H2O <-> ROH + D-Glucose in the cytosol. D-Glucoside glucohydrolase (EC 3.2.1.21), encoded by mfol:DXT68_14260 or actz:CWT12_02005 or actz:CWT12_01960 or acq:AM609_12760 or now:GBF35_11770 or ard:AXF14_09230 or noa:BKM31_32915 or actz:CWT12_09785.
- ATP + Glucose-1-phosphate -> ADPglucose + PPi in the cytosol. Adenosine Diphosphate Glucose Pyrophosphorylase (EC 2.7.7.27), encoded by acq:AM609_05430.
- UDPglucuronate <-> UDPgalacturonate in the cytosol. UDP glucuronic epimerase (EC 5.1.3.6), encoded by deo:CAY53_10930.
- ATP + Maltose <-> 4-O-alpha-D-glucopyranosyl-1-O-phosphonato-alpha-D-glucopyranose + ADP + H+ in the cytosol. ATP:alpha-maltose 1-phosphotransferase (EC 2.7.1.175), encoded by acq:AM609_09125.

Subsystem: Starch and sucrose metabolism